One subsystem of KBase model GCF_000313175.2, a genome-scale metabolic model of Leptospira santarosai serovar Shermani str. LT 821: 11 reactions and 14 genes.
The model file names no subsystems; reactions are grouped by the subsystem or pathway that their identifiers have in BiGG, VMH, KEGG or MetaCyc, so a group may be only a fragment of its pathway.

reaction | equation | compartment | EC | gene rule | PMID
UDP-N-acetylmuramate:NADP+ oxidoreductase | NADP + UDP-MurNAc <=> NADPH + H+ + UDP-N-acetylglucosamine enolpyruvate | cytosol | 1.1.1.158, 1.3.1.98 | murB [LSS_RS02290] | -
Phosphoenolpyruvate:UDP-N-acetyl-D-glucosamine 1-carboxyvinyl-transferase | UDP-N-acetylglucosamine + Phosphoenolpyruvate <=> Phosphate + UDP-N-acetylglucosamine enolpyruvate | cytosol | 2.5.1.7 | murA [LSS_RS01060] | -
chitobiose N-acetylglucosaminohydrolase | H2O + Chitobiose => 2 N-Acetyl-D-glucosamine | cytosol | 3.2.1.52 | LSS_RS06340 | -
Acetyl-CoA:D-glucosamine-1-phosphate N-acetyltransferase | Acetyl-CoA + D-Glucosamine1-phosphate => CoA + H+ + N-Acetyl-D-glucosamine1-phosphate | cytosol | 2.3.1.157 | LSS_RS01950 | -
UTP:N-acetyl-alpha-D-glucosamine-1-phosphate uridylyltransferase | UTP + N-Acetyl-D-glucosamine1-phosphate <=> PPi + UDP-N-acetylglucosamine | cytosol | 2.7.7.23 | LSS_RS01950 | -
UDP-N-acetyl-D-glucosamine 2-epimerase | H2O + UDP-N-acetylglucosamine => UDP + N-Acetyl-D-mannosamine | cytosol | 3.2.1.183, 5.1.3.14 | neuC [LSS_RS10485] | -
phosphoenolpyruvate:N-acetyl-D-mannosamine C-(1-carboxyvinyl)transferase (phosphate-hydrolysing, 2-carboxy-2-oxoethyl-forming) | H2O + Phosphoenolpyruvate + N-Acetyl-D-mannosamine => Phosphate + Neu5Ac | cytosol | 2.5.1.56, 4.1.3.19 | LSS_RS10555 and LSS_RS06275 and neuB [LSS_RS10490] | -
CTP:N-acetylneuraminate cytidylyltransferase | CTP + Neu5Ac => PPi + H+ + CMP-N-acetylneuraminate | cytosol | 2.7.7.43 | LSS_RS10460 and LSS_RS10565 | -
UDP-N-acetyl-D-glucosamine 4-epimerase | UDP-N-acetylglucosamine <=> UDP-N-acetyl-D-galactosamine | cytosol | 5.1.3.2, 5.1.3.7 | LSS_RS16860 and galE [LSS_RS02115] and LSS_RS10505 | -
UDP-N-acetyl-D-glucosamine 2-epimerase | UDP-N-acetylglucosamine <=> UDP-N-acetyl-D-mannosamine | cytosol | 5.1.3.14 | neuC [LSS_RS10485] | -
D-Glucosamine 1-phosphate 1,6-phosphomutase | D-Glucosamine1-phosphate <=> D-Glucosamine phosphate | cytosol | 5.4.2.10 | glmM [LSS_RS15350] | -

Subsystem: Amino sugar and nucleotide sugar metabolism